seleno-amino acid biosynthesis (plants) in an organism or community that the file does not name
Subsystem of output_orthofinder_from_HS (PaulineGHG/aucomana), a genome-scale metabolic model of an organism or community that the file does not name. It holds 3 reactions and 5 genes.

- seleno-L-homocysteine + 5-methyltetrahydropteroyl tri-L-glutamate => L-selenomethionine + tetrahydropteroyl tri-L-glutamate in the cytosol. 5-methyltetrahydropteroyltriglutamate-- homocysteine S-methyltransferase, encoded by EC042_4209.
- L-serine + acetyl-CoA => O-acetyl-L-serine + coenzyme A in the cytosol. serine O-acetyltransferase, encoded by EC042_3917.
- O-acetyl-L-serine + hydrogen selenide => L-selenocysteine + acetate + H+ in the cytosol. cysteine synthase A, encoded by (EC042_2623) or (EC042_2630) or (EC042_2718).

Genes: EC042_2623, EC042_2630, EC042_2718, EC042_4209, EC042_3917